genericHuman (SysBioChalmers/LiverCellMetabolismSimulation): Transport, Golgi apparatus
Organism: Homo sapiens
98 reactions and 31 genes.

1. HMR_0652
   CDP-ethanolamine [cytosol] ⇌ CDP-ethanolamine [Golgi apparatus]

2. HMR_0717
   CMP [cytosol] ⇌ CMP [Golgi apparatus]

3. HMR_0731
   ceramide pool [cytosol] → ceramide pool [Golgi apparatus]

4. HMR_0732
   CoA [cytosol] ⇌ CoA [Golgi apparatus]

5. HMR_0734
   PC-LD pool [cytosol] ⇌ PC-LD pool [Golgi apparatus]

6. HMR_4892
   H2O [cytosol] ⇌ H2O [Golgi apparatus]

7. HMR_4902
   O2 [cytosol] ⇌ O2 [Golgi apparatus]

8. HMR 4955 (HMR_4955)
   disialyl-T antigen [Golgi apparatus] → disialyl-T antigen [cytosol]

9. HMR_6577
   PI pool [cytosol] ⇌ PI pool [Golgi apparatus]

10. HMR_6578
   ATP [cytosol] ⇌ ATP [Golgi apparatus]
   Genes: ARCN1 or COPE or COPA or COPB1 or COPG2 or COPG1 or COPB2

11. HMR_7201
   Xyl-L-Ser-[protein] [endoplasmic reticulum] → Xyl-L-Ser-[protein] [Golgi apparatus]

12. HMR 7431 (HMR_7431)
   [protein]-L-serine [cytosol] ⇌ [protein]-L-serine [Golgi apparatus]

13. HMR_7435
   UDP-N-acetylglucosamine [cytosol] → UDP-N-acetylglucosamine [Golgi apparatus]

14. HMR_7434
   UDP-N-acetylglucosamine [cytosol] + UMP [Golgi apparatus] ⇌ UDP-N-acetylglucosamine [Golgi apparatus] + UMP [cytosol]
   Genes: SLC35D2

15. HMR_0917
   UMP [cytosol] → UMP [Golgi apparatus]

16. HMR_0918
   UDP-galactose [cytosol] + UMP [Golgi apparatus] ⇌ UDP-galactose [Golgi apparatus] + UMP [cytosol]
   Genes: SLC35A3 or SLC35D2 or SLC35B4

17. HMR_4125
   UDP-xylose [cytosol] + UMP [Golgi apparatus] ⇌ UDP-xylose [Golgi apparatus] + UMP [cytosol]
   Genes: SLC35B4

18. HMR_7204
   UDP-glucuronate [cytosol] + UMP [Golgi apparatus] ⇌ UDP-glucuronate [Golgi apparatus] + UMP [cytosol]

19. HMR_7433
   UDP-N-acetyl-D-galactosamine [cytosol] + UMP [Golgi apparatus] ⇌ UDP-N-acetyl-D-galactosamine [Golgi apparatus] + UMP [cytosol]
   Genes: SLC35A2

20. HMR_8857
   UDP-glucose [cytosol] + UMP [Golgi apparatus] ⇌ UDP-glucose [Golgi apparatus] + UMP [cytosol]
   Genes: SLC35A3 or SLC35D2 or SLC35B4

21. HMR 7437 (HMR_7437)
   sialyl-Tn antigen [Golgi apparatus] → sialyl-Tn antigen [cytosol]

22. HMR_7675
   glucose [cytosol] ⇌ glucose [Golgi apparatus]
   Genes: SLC2A1

23. HMR_7693
   CMP [Golgi apparatus] + CMP-N-acetylneuraminate [cytosol] ⇌ CMP [cytosol] + CMP-N-acetylneuraminate [Golgi apparatus]
   Genes: SLC35A1

24. HMR_7694
   H+ [cytosol] + K+ [Golgi apparatus] ⇌ H+ [Golgi apparatus] + K+ [cytosol]
   Genes: SLC9A7 or SLC9A8

25. HMR_7695
   H+ [cytosol] + Na+ [Golgi apparatus] ⇌ H+ [Golgi apparatus] + Na+ [cytosol]
   Genes: SLC9A7 or SLC9A8

26. HMR_7740
   PAPS [cytosol] ⇌ PAPS [Golgi apparatus]
   Genes: SLC35B2

27. HMR_7743
   GDP [cytosol] + H+ [cytosol] ⇌ GDP [Golgi apparatus] + H+ [Golgi apparatus]
   Genes: KPNA6 or XPO7 or XPO6

28. HMR_7759
   citrulline [cytosol] ⇌ citrulline [Golgi apparatus]
   Genes: SFXN3

29. HMR_7761
   dopamine [cytosol] ⇌ dopamine [Golgi apparatus]
   Genes: SLC29A4

30. HMR_7793
   H+ [cytosol] ⇌ H+ [Golgi apparatus]

31. HMR 8084 (HMR_8084)
   cGMP [cytosol] ⇌ cGMP [Golgi apparatus]

32. HMR 8086 (HMR_8086)
   cAMP [cytosol] ⇌ cAMP [Golgi apparatus]

33. HMR_8145
   LacCer pool [cytosol] ⇌ LacCer pool [Golgi apparatus]

34. HMR_8146
   glucosylceramide pool [cytosol] ⇌ glucosylceramide pool [Golgi apparatus]
   Genes: CERT1

35. HMR_8153
   gal-glcnac-gal-globoside [cytosol] ⇌ gal-glcnac-gal-globoside [Golgi apparatus]

36. HMR_8157
   sialyl(1,3)-sialyl(2,6)-galactosylgloboside [cytosol] ⇌ sialyl(1,3)-sialyl(2,6)-galactosylgloboside [Golgi apparatus]

37. HMR_8160
   sialyl(2,3)-sialyl(2,6)-galactosylgloboside [cytosol] ⇌ sialyl(2,3)-sialyl(2,6)-galactosylgloboside [Golgi apparatus]

38. HMR_8163
   disialylgalactosylgloboside [cytosol] ⇌ disialylgalactosylgloboside [Golgi apparatus]

39. HMR_8193
   N-acetylgalactosamine [cytosol] ⇌ N-acetylgalactosamine [Golgi apparatus]

40. HMR_8195
   beta-GalNAc-globoside [cytosol] ⇌ beta-GalNAc-globoside [Golgi apparatus]

41. HMR_8199
   alpha-GalNAc-globoside [cytosol] ⇌ alpha-GalNAc-globoside [Golgi apparatus]

42. HMR_8205
   D-galactosyl-N-acylsphingosine [cytosol] ⇌ D-galactosyl-N-acylsphingosine [Golgi apparatus]

43. HMR_8207
   sulfatide galactocerebroside [cytosol] ⇌ sulfatide galactocerebroside [Golgi apparatus]

44. HMR_8213
   digalactosylceramidesulfate [cytosol] ⇌ digalactosylceramidesulfate [Golgi apparatus]

45. HMR_8215
   digalactosylceramide [cytosol] ⇌ digalactosylceramide [Golgi apparatus]

46. HMR_8222
   fucosyl-galactosylgloboside [cytosol] ⇌ fucosyl-galactosylgloboside [Golgi apparatus]

47. HMR_8230
   9-O-acetylated-GD3 [cytosol] ⇌ 9-O-acetylated-GD3 [Golgi apparatus]

48. HMR_8232
   9-O-acetylated-GT3 [cytosol] ⇌ 9-O-acetylated-GT3 [Golgi apparatus]

49. HMR_8241
   SM pool [cytosol] ⇌ SM pool [Golgi apparatus]

50. HMR_8243
   phosphocholine [cytosol] ⇌ phosphocholine [Golgi apparatus]

51. HMR_8252
   galgalgalthcrm heparan sulfate [cytosol] ⇌ galgalgalthcrm heparan sulfate [Golgi apparatus]

52. HMR_8259
   F1alpha [Golgi apparatus] ⇌ F1alpha [compartment l]

53. HMR_8265
   fucacgalfucgalacglcgalgluside heparan sulfate [cytosol] ⇌ fucacgalfucgalacglcgalgluside heparan sulfate [Golgi apparatus]

54. HMR_8269
   fucgalfucgalacglcgalgluside heparan sulfate [cytosol] ⇌ fucgalfucgalacglcgalgluside heparan sulfate [Golgi apparatus]

55. HMR_8272
   glycolipid [cytosol] ⇌ glycolipid [Golgi apparatus]

56. HMR_8282
   galfuc12gal14acglcgalgluside heparan sulfate [cytosol] ⇌ galfuc12gal14acglcgalgluside heparan sulfate [Golgi apparatus]

57. HMR_8289
   type III A glycolipid [cytosol] ⇌ type III A glycolipid [Golgi apparatus]

58. HMR_8296
   type IIIAb [cytosol] ⇌ type IIIAb [Golgi apparatus]

59. HMR_8299
   galfucgalacglcgal14acglcgalgluside heparan sulfate [cytosol] ⇌ galfucgalacglcgal14acglcgalgluside heparan sulfate [Golgi apparatus]

60. HMR_8303
   galgalfucfucgalacglcgalacglcgal14acglcgalgluside heparan sulfate [cytosol] ⇌ galgalfucfucgalacglcgalacglcgal14acglcgalgluside heparan sulfate [Golgi apparatus]

61. HMR_8310
   fucfucfucgalacglc13galacglcgal14acglcgalgluside heparan sulfate [cytosol] ⇌ fucfucfucgalacglc13galacglcgal14acglcgalgluside heparan sulfate [Golgi apparatus]

62. HMR_8312
   fucfuc132galacglcgal14acglcgalgluside heparan sulfate [cytosol] ⇌ fucfuc132galacglcgal14acglcgalgluside heparan sulfate [Golgi apparatus]

63. HMR_8314
   fucfucfucgalacglcgal14acglcgalgluside heparan sulfate [cytosol] ⇌ fucfucfucgalacglcgal14acglcgalgluside heparan sulfate [Golgi apparatus]

64. HMR_8320
   IV3Neu5Ac,III4Fuc-Lc4Cer [cytosol] ⇌ IV3Neu5Ac,III4Fuc-Lc4Cer [Golgi apparatus]

65. HMR_8323
   lacto-N-fucopentaosyl-III-ceramide [cytosol] ⇌ lacto-N-fucopentaosyl-III-ceramide [Golgi apparatus]

66. HMR_8328
   3,8-LD1 [cytosol] ⇌ 3,8-LD1 [Golgi apparatus]

67. HMR_8335
   III3Fuc-nLc6Cer [cytosol] ⇌ III3Fuc-nLc6Cer [Golgi apparatus]

68. HMR_8338
   VI3NeuAc-nLc6Cer [cytosol] ⇌ VI3NeuAc-nLc6Cer [Golgi apparatus]

69. HMR_8496
   acetate [cytosol] ⇌ acetate [Golgi apparatus]
   Genes: SLC16A12 or SLC16A9 or SLC16A13

70. HMR_8524
   choline [cytosol] ⇌ choline [Golgi apparatus]

71. HMR_8527
   PE-LD pool [cytosol] ⇌ PE-LD pool [Golgi apparatus]

72. HMR_8673
   CO2 [cytosol] ⇌ CO2 [Golgi apparatus]

73. HMR_8793
   PAP [Golgi apparatus] → PAP [cytosol]

74. HMR_8834
   Pi [Golgi apparatus] → Pi [cytosol]

75. HMR_8856
   UDP-galactose [cytosol] → UDP-galactose [Golgi apparatus]

76. HMR_8874
   IV3NeuAc,III3Fuc-nLc4Cer [cytosol] ⇌ IV3NeuAc,III3Fuc-nLc4Cer [Golgi apparatus]

77. HMR_8880
   GD1beta [cytosol] ⇌ GD1beta [Golgi apparatus]

78. HMR_8882
   GD1c [cytosol] ⇌ GD1c [Golgi apparatus]

79. HMR_8895
   GP1calpha [cytosol] ⇌ GP1calpha [Golgi apparatus]

80. HMR_8897
   GP1c [cytosol] ⇌ GP1c [Golgi apparatus]

81. HMR_8900
   GQ1balpha [cytosol] ⇌ GQ1balpha [Golgi apparatus]

82. HMR_8902
   GQ1b [cytosol] ⇌ GQ1b [Golgi apparatus]

83. HMR_8904
   GT1a [cytosol] ⇌ GT1a [Golgi apparatus]

84. HMR_8920
   mannose [Golgi apparatus] → mannose [cytosol]

85. HMR_9199
   zinc [cytosol] → zinc [Golgi apparatus]
   Genes: SLC30A6 or SLC30A7

86. HMR_9664
   1,2-diacylglycerol-LD-TAG pool [Golgi apparatus] → 1,2-diacylglycerol-LD-TAG pool [cytosol]

87. HMR 9665 (HMR_9665)
   AMP [Golgi apparatus] ⇌ AMP [cytosol]

88. HMR_9666
   phosphatidate-LD-PC pool [Golgi apparatus] → phosphatidate-LD-PC pool [cytosol]

89. HMR 9667 (HMR_9667)
   n5m2masn [Golgi apparatus] ⇌ n5m2masn [cytosol]

90. HMR_9668
   glcnac-alpha-1,4-core 2 [Golgi apparatus] ⇌ glcnac-alpha-1,4-core 2 [cytosol]

91. HMR 9669 (HMR_9669)
   core 5 [Golgi apparatus] ⇌ core 5 [cytosol]

92. HMR 9670 (HMR_9670)
   core 7 [Golgi apparatus] ⇌ core 7 [cytosol]

93. HMR 9671 (HMR_9671)
   core 8 [Golgi apparatus] ⇌ core 8 [cytosol]

94. HMR_4313
   D-glucitol [cytosol] ⇌ D-glucitol [Golgi apparatus]
   Genes: ARCN1 or COPE or COPA or COPB1 or COPG2 or COPG1 or COPB2

95. HMR 1916 (HMR_1916)
   cholesterol [cytosol] ⇌ cholesterol [Golgi apparatus]
   Genes: HDLBP or NPC1

96. HMR_8661
   ATP [cytosol] + cholesterol [Golgi apparatus] + H2O [cytosol] → ADP [cytosol] + cholesterol [cytosol] + Pi [cytosol]
   Genes: ABCA1

97. HMR_7331
   GMP [cytosol] ⇌ GMP [Golgi apparatus]

98. HMR_7733
   GDP-L-fucose [cytosol] + GMP [Golgi apparatus] ⇌ GDP-L-fucose [Golgi apparatus] + GMP [cytosol]
   Genes: SLC35C1

Genes: SLC35A3, SLC35D2, SLC35B4, HDLBP, NPC1, ARCN1, COPE, COPA, COPB1, COPG2, COPG1, COPB2, SLC35A2, SLC2A1, SLC35A1, SLC9A7, SLC9A8, SLC35C1, SLC35B2, KPNA6, XPO7, XPO6, SFXN3, SLC29A4, CERT1, SLC16A12, SLC16A9, SLC16A13, ABCA1, SLC30A6, SLC30A7